One subsystem of . (ModelSEED/MicrobiomeNotebooks), a genome-scale metabolic model of an organism or community that the file does not name: 18 reactions and 4 genes.
The model file names no subsystems; reactions are grouped by the subsystem or pathway that their identifiers have in BiGG, VMH, KEGG or MetaCyc, so a group may be only a fragment of its pathway.

reaction | equation | compartment | EC | gene rule | PMID
(S)-3-Hydroxyhexadecanoyl-CoA:NAD+ oxidoreductase | NAD + (S)-3-Hydroxyhexadecanoyl-CoA <-> NADH + H+ + 3-Oxopalmitoyl-CoA | cytosol | 1.1.1.211, 1.1.1.35 | LGPOLK_05175 | -
myristoyl-CoA:acetylCoA C-myristoyltransferase | CoA + 3-Oxopalmitoyl-CoA -> Acetyl-CoA + Myristoyl-CoA | cytosol | 2.3.1.155, 2.3.1.16 | LGPOLK_01140 | -
butanoyl-CoA:acetyl-CoA C-butanoyltransferase | Acetyl-CoA + Butyryl-CoA <-> CoA + 3-Oxohexanoyl-CoA | cytosol | 2.3.1.16, 2.3.1.9 | LGPOLK_01140 or LGPOLK_01125 or LGPOLK_01140 | -
(S)-Hydroxyhexanoyl-CoA:NAD+ oxidoreductase | NAD + (S)-Hydroxyhexanoyl-CoA <-> NADH + H+ + 3-Oxohexanoyl-CoA | cytosol | 1.1.1.211, 1.1.1.35 | LGPOLK_05175 | -
(S)-Hydroxydecanoyl-CoA hydro-lyase | (S)-Hydroxydecanoyl-CoA <-> H2O + (2E)-Decenoyl-CoA | cytosol | 4.2.1.17, 4.2.1.74 | LGPOLK_10700 | -
(S)-3-Hydroxydodecanoyl-CoA hydro-lyase | (S)-3-Hydroxydodecanoyl-CoA <-> H2O + (2E)-Dodecenoyl-CoA | cytosol | 4.2.1.17, 4.2.1.74 | LGPOLK_10700 | -
(S)-3-Hydroxytetradecanoyl-CoA:NAD+ oxidoreductase | NAD + (S)-3-Hydroxytetradecanoyl-CoA <-> NADH + H+ + 3-Oxotetradecanoyl-CoA | cytosol | 1.1.1.211, 1.1.1.35 | LGPOLK_05175 | -
Lauroyl-CoA:acetyl-CoA C-acyltransferase | CoA + 3-Oxotetradecanoyl-CoA -> Acetyl-CoA + Lauroyl-CoA | cytosol | 2.3.1.16 | LGPOLK_01140 | -
(S)-3-Hydroxyhexadecanoyl-CoA hydro-lyase | (S)-3-Hydroxyhexadecanoyl-CoA <-> H2O + (2E)-Hexadecenoyl-CoA | cytosol | 4.2.1.17, 4.2.1.74 | LGPOLK_10700 | -
(S)-Hydroxydecanoyl-CoA:NAD+ oxidoreductase | NAD + (S)-Hydroxydecanoyl-CoA <-> NADH + H+ + 3-Oxodecanoyl-CoA | cytosol | 1.1.1.211, 1.1.1.35 | LGPOLK_05175 | -
Octanoyl-CoA:acetyl-CoA C-acyltransferase | CoA + 3-Oxodecanoyl-CoA -> Acetyl-CoA + Octanoyl-CoA | cytosol | 2.3.1.16 | LGPOLK_01140 | -
(S)-Hydroxyoctanoyl-CoA hydro-lyase | (S)-Hydroxyoctanoyl-CoA <-> H2O + (2E)-Octenoyl-CoA | cytosol | 4.2.1.17, 4.2.1.74 | LGPOLK_10700 | -
(S)-3-Hydroxydodecanoyl-CoA:NAD+ oxidoreductase | NAD + (S)-3-Hydroxydodecanoyl-CoA <-> NADH + H+ + 3-Oxododecanoyl-CoA | cytosol | 1.1.1.211, 1.1.1.35 | LGPOLK_05175 | -
Decanoyl-CoA:acetyl-CoA C-acyltransferase | CoA + 3-Oxododecanoyl-CoA -> Acetyl-CoA + Decanoyl-CoA | cytosol | 2.3.1.16 | LGPOLK_01140 | -
(S)-3-Hydroxytetradecanoyl-CoA hydro-lyase | (S)-3-Hydroxytetradecanoyl-CoA <-> H2O + (2E)-Tetradecenoyl-CoA | cytosol | 4.2.1.17, 4.2.1.74 | LGPOLK_10700 | -
(S)-Hydroxyhexanoyl-CoA hydro-lyase | (S)-Hydroxyhexanoyl-CoA <-> H2O + (2E)-Hexenoyl-CoA | cytosol | 4.2.1.-, 4.2.1.17, 4.2.1.74 | LGPOLK_10700 | -
(S)-Hydroxyoctanoyl-CoA:NAD+ oxidoreductase | NAD + (S)-Hydroxyoctanoyl-CoA <-> NADH + H+ + 3-Oxooctanoyl-CoA | cytosol | 1.1.1.211, 1.1.1.35 | LGPOLK_05175 | -
Hexanoyl-CoA:acetyl-CoA C-acyltransferase | CoA + 3-Oxooctanoyl-CoA -> Acetyl-CoA + Hexanoyl-CoA | cytosol | 2.3.1.16 | LGPOLK_01140 | -

Genes: LGPOLK_05175, LGPOLK_01140, LGPOLK_10700, LGPOLK_01125

Subsystem: Fatty acid elongation